Metabolic pathways - Pseudomonas sessilinigenes (part 6 of 11)
KEGG pathway psep01100
Organism: Pseudomonas sessilinigenes (Prokaryotes > Bacteria > other Gammaproteobacteria > Pseudomonas)
The steps and any description are KEGG's general ones. This genome's genes are matched to them by orthology.

[Pimeloyl-ACP biosynthesis, BioC-BioH pathway, malonyl-ACP => pimeloyl-ACP (module M00572, partly present)]
(5) Enoylglutaryl-[acp] methyl ester <=> Glutaryl-[acp] methyl ester. Reaction R10118. No gene is listed for this step.
(6) Glutaryl-[acp] methyl ester <=> 3-Ketopimeloyl-[acp] methyl ester. Glutaryl-[acp] methyl ester + Malonyl-[acyl-carrier protein] <=> 3-Ketopimeloyl-[acp] methyl ester + CO2 + Acyl-carrier protein (R10119, EC 2.3.1.179, 2.3.1.41). Catalysed by 3-oxoacyl-[acyl-carrier-protein] synthase I: C4K39_0468, C4K39_1808; 3-oxoacyl-[acyl-carrier-protein] synthase II: C4K39_0465, C4K39_1874, C4K39_5408.
(7) 3-Ketopimeloyl-[acp] methyl ester <=> 3-Hydroxypimeloyl-[acp] methyl ester. 3-Ketopimeloyl-[acp] methyl ester + NADPH + H+ <=> 3-Hydroxypimeloyl-[acp] methyl ester + NADP+ (R10120, EC 1.1.1.100). Catalysed by 3-oxoacyl-[acyl-carrier protein] reductase: C4K39_0264, C4K39_0466, C4K39_1872, C4K39_1942, C4K39_2857, C4K39_2945, C4K39_3004, C4K39_4238, C4K39_4784, C4K39_5610.
(8) 3-Hydroxypimeloyl-[acp] methyl ester <=> Enoylpimeloyl-[acp] methyl ester. 3-Hydroxypimeloyl-[acp] methyl ester <=> Enoylpimeloyl-[acp] methyl ester + H2O (R10121, EC 4.2.1.59). Catalysed by 3-hydroxyacyl-[acyl-carrier-protein] dehydratase: C4K39_1191.
(9) Enoylpimeloyl-[acp] methyl ester <=> Pimeloyl-[acyl-carrier protein] methyl ester. Reaction R10122. No gene is listed for this step.
(10) Pimeloyl-[acyl-carrier protein] methyl ester <=> Pimeloyl-[acyl-carrier protein]. Pimeloyl-[acyl-carrier protein] methyl ester + H2O <=> Pimeloyl-[acyl-carrier protein] + Methanol (R09725, EC 3.1.1.85). Catalysed by pimeloyl-[acyl-carrier protein] methyl ester esterase: C4K39_3986.

[Lysine degradation, bacteria, L-lysine => D-lysine => succinate (module M00960, partly present)]
(1) L-Lysine <=> D-Lysine (R00460, EC 5.1.1.10). Catalysed by amino-acid racemase: C4K39_5228.
(2) D-Lysine <=> 6-Amino-2-oxohexanoate (R13034). Catalysed by D-lysine oxidase: C4K39_2518.
(3) 6-Amino-2-oxohexanoate <=> Delta1-Piperideine-2-carboxylate. 6-Amino-2-oxohexanoate <=> Delta1-Piperideine-2-carboxylate + H2O (R04175). Non-enzymatic.
(4) Delta1-Piperideine-2-carboxylate <=> L-Pipecolate. L-Pipecolate + NADP+ <=> Delta1-Piperideine-2-carboxylate + NADPH + H+ (R02203, EC 1.5.1.21). Catalysed by delta1-piperideine-2-carboxylate reductase: C4K39_2523, C4K39_5176, C4K39_5251.
(5) L-Pipecolate <=> (S)-2,3,4,5-Tetrahydropyridine-2-carboxylate. (S)-2,3,4,5-Tetrahydropyridine-2-carboxylate <=> L-Pipecolate (R08414). Catalysed by L-pipecolate oxidase: C4K39_0589.
(6) (S)-2,3,4,5-Tetrahydropyridine-2-carboxylate <=> L-2-Aminoadipate 6-semialdehyde. Reaction R02317. No gene is listed for this step.
(7) L-2-Aminoadipate 6-semialdehyde <=> L-2-Aminoadipate (R13037). Catalysed by L-aminoadipate-semialdehyde dehydrogenase: C4K39_0588.
(8) L-2-Aminoadipate <=> 2-Oxoadipate. L-2-Aminoadipate + 2-Oxoglutarate <=> 2-Oxoadipate + L-Glutamate (R01939, EC 2.6.1.39). Catalysed by 2-aminoadipate transaminase: C4K39_6294; 2-aminoadipate transaminase: C4K39_4627.
(9) 2-Oxoadipate <=> (R)-2-Hydroxyglutarate. 2-Oxoadipate + Oxygen <=> (R)-2-Hydroxyglutarate + CO2 (R13011, EC 1.13.11.93). Catalysed by 2-oxoadipate dioxygenase/decarboxylase: C4K39_2546.
(10) (R)-2-Hydroxyglutarate <=> 2-Oxoglutarate. Reaction R13036. No gene is listed for this step.
(11) 2-Oxoglutarate <=> Succinate. Reaction R12216. No gene is listed for this step.

[NAD biosynthesis, tryptophan => quinolinate => NAD (module M00912, partly present)]
(1) L-Tryptophan <=> L-Formylkynurenine. L-Tryptophan + Oxygen <=> L-Formylkynurenine (R00678, EC 1.13.11.11). Catalysed by tryptophan 2,3-dioxygenase: C4K39_0742.
(2) L-Formylkynurenine <=> L-Kynurenine. L-Formylkynurenine + H2O <=> Formate + L-Kynurenine (R01959, EC 3.5.1.9). Catalysed by arylformamidase: C4K39_0741.
(3) L-Kynurenine <=> 3-Hydroxy-L-kynurenine. Reaction R01960. No gene is listed for this step.
(4) 3-Hydroxy-L-kynurenine <=> 3-Hydroxyanthranilate. 3-Hydroxy-L-kynurenine + H2O <=> 3-Hydroxyanthranilate + L-Alanine (R02668, EC 3.7.1.3). Catalysed by kynureninase: C4K39_0752, C4K39_5752.
(5) 3-Hydroxyanthranilate <=> 2-Amino-3-carboxymuconate semialdehyde. 3-Hydroxyanthranilate + Oxygen <=> 2-Amino-3-carboxymuconate semialdehyde (R02665, EC 1.13.11.6). Catalysed by 3-hydroxyanthranilate 3,4-dioxygenase: C4K39_5746.
(6) 2-Amino-3-carboxymuconate semialdehyde <=> Quinolinate. Quinolinate + H2O <=> 2-Amino-3-carboxymuconate semialdehyde (R04293). Non-enzymatic.
(7) Quinolinate <=> Nicotinate D-ribonucleotide. Reaction R03348 (C4K39_0847), as in step 3 of module M00115.
(8) Nicotinate D-ribonucleotide <=> Deamino-NAD+. Reaction R03005 (C4K39_2378, C4K39_4194), as in step 4 of module M00115.
(9) Deamino-NAD+ <=> NAD+. Reaction R00189 (C4K39_0585, C4K39_2382), as in step 5 of module M00115.

[Thiamine biosynthesis, prokaryotes, AIR (+ DXP/glycine) => TMP/TPP (module M00895, partly present)]
(1) Sulfur-carrier protein <=> Adenylyl-[sulfur-carrier protein]. Reaction R07459. No gene is listed for this step.
(2) Adenylyl-[sulfur-carrier protein] <=> Thiocarboxy-[sulfur-carrier protein]. [Enzyme]-S-sulfanylcysteine + Adenylyl-[sulfur-carrier protein] + Reduced acceptor <=> AMP + Thiocarboxy-[sulfur-carrier protein] + [Enzyme]-cysteine + Acceptor (R07461, EC 2.8.1.4). Catalysed by tRNA uracil 4-sulfurtransferase: C4K39_0393.
(3) New starting compound: Glycine <=> Iminoglycine. Glycine + Oxygen <=> Iminoglycine + Hydrogen peroxide (R07463, EC 1.4.3.19). Catalysed by glycine oxidase: C4K39_4343.
(4) 1-Deoxy-D-xylulose 5-phosphate + Iminoglycine + Thiocarboxy-[sulfur-carrier protein] <=> 2-[(2R,5Z)-2-Carboxy-4-methylthiazol-5(2H)-ylidene]ethyl phosphate. 1-Deoxy-D-xylulose 5-phosphate + Iminoglycine + Thiocarboxy-[sulfur-carrier protein] <=> 2-[(2R,5Z)-2-Carboxy-4-methylthiazol-5(2H)-ylidene]ethyl phosphate + Sulfur-carrier protein + 2 H2O (R10247, EC 2.8.1.10). Catalysed by thiazole synthase: C4K39_3814.
(5) 2-[(2R,5Z)-2-Carboxy-4-methylthiazol-5(2H)-ylidene]ethyl phosphate <=> 2-(2-Carboxy-4-methylthiazol-5-yl)ethyl phosphate. Reaction R09977. No gene is listed for this step.
(6) New starting compound: Aminoimidazole ribotide <=> 4-Amino-2-methyl-5-(phosphooxymethyl)pyrimidine. Aminoimidazole ribotide + S-Adenosyl-L-methionine <=> 4-Amino-2-methyl-5-(phosphooxymethyl)pyrimidine + 5'-Deoxyadenosine + L-Methionine + Formate + CO (R03472, EC 4.1.99.17). Catalysed by phosphomethylpyrimidine synthase: C4K39_0533.
(7) 4-Amino-2-methyl-5-(phosphooxymethyl)pyrimidine <=> 4-Amino-5-hydroxymethyl-2-methylpyrimidine diphosphate. ATP + 4-Amino-2-methyl-5-(phosphooxymethyl)pyrimidine <=> ADP + 4-Amino-5-hydroxymethyl-2-methylpyrimidine diphosphate (R04509, EC 2.7.4.7). Catalysed by hydroxymethylpyrimidine/phosphomethylpyrimidine kinase: C4K39_4222.
(8) 4-Amino-5-hydroxymethyl-2-methylpyrimidine diphosphate + 2-(2-Carboxy-4-methylthiazol-5-yl)ethyl phosphate <=> Thiamin monophosphate. 4-Amino-5-hydroxymethyl-2-methylpyrimidine diphosphate + 2-(2-Carboxy-4-methylthiazol-5-yl)ethyl phosphate <=> Thiamin monophosphate + Diphosphate + CO2 (R10712, EC 2.5.1.3). Catalysed by thiamine-phosphate pyrophosphorylase: C4K39_4221.
(9) Thiamin monophosphate <=> Thiamin diphosphate. ATP + Thiamin monophosphate <=> ADP + Thiamin diphosphate (R00617, EC 2.7.4.16). Catalysed by thiamine-monophosphate kinase: C4K39_4151.

[De novo pyrimidine biosynthesis, glutamine (+ PRPP) => UMP (module M00051, partly present)]
(1) L-Glutamine <=> Carbamoyl phosphate. 2 ATP + L-Glutamine + HCO3- + H2O <=> 2 ADP + Orthophosphate + L-Glutamate + Carbamoyl phosphate (R00575, EC 6.3.5.5). Catalysed by carbamoyl-phosphate synthase large subunit: C4K39_0824; carbamoyl-phosphate synthase small subunit: C4K39_0823.
(2) Carbamoyl phosphate <=> N-Carbamoyl-L-aspartate. Carbamoyl phosphate + L-Aspartate <=> Orthophosphate + N-Carbamoyl-L-aspartate (R01397, EC 2.1.3.2). Catalysed by aspartate carbamoyltransferase catalytic subunit: C4K39_3831.
(3) N-Carbamoyl-L-aspartate <=> (S)-Dihydroorotate. (S)-Dihydroorotate + H2O <=> N-Carbamoyl-L-aspartate (R01993, EC 3.5.2.3). Catalysed by dihydroorotase: C4K39_3480, C4K39_3830, C4K39_4770.
(4) (S)-Dihydroorotate <=> Orotate. (S)-Dihydroorotate + Quinone <=> Orotate + Hydroquinone (R01868, EC 1.3.5.2). Catalysed by dihydroorotate dehydrogenase: C4K39_1976.
(5) Orotate + 5-Phospho-alpha-D-ribose 1-diphosphate <=> Orotidine 5'-phosphate. Orotidine 5'-phosphate + Diphosphate <=> Orotate + 5-Phospho-alpha-D-ribose 1-diphosphate (R01870, EC 2.4.2.10). Catalysed by orotate phosphoribosyltransferase: C4K39_3606.
(6) Orotidine 5'-phosphate <=> UMP. Orotidine 5'-phosphate <=> UMP + CO2 (R00965, EC 4.1.1.23). Catalysed by orotidine-5'-phosphate decarboxylase: C4K39_1826.

[Tryptophan metabolism, tryptophan => kynurenine => 2-aminomuconate (module M00038, partly present)]
(1) L-Tryptophan <=> L-Formylkynurenine. Reaction R00678 (C4K39_0742), as in step 1 of module M00912.
(2) L-Formylkynurenine <=> L-Kynurenine. Reaction R01959 (C4K39_0741), as in step 2 of module M00912.
(3) L-Kynurenine <=> 3-Hydroxy-L-kynurenine. Reaction R01960. No gene is listed for this step.
(4) 3-Hydroxy-L-kynurenine <=> 3-Hydroxyanthranilate. Reaction R02668 (C4K39_0752, C4K39_5752), as in step 4 of module M00912.
(5) 3-Hydroxyanthranilate <=> 2-Amino-3-carboxymuconate semialdehyde. Reaction R02665 (C4K39_5746), as in step 5 of module M00912.
(6) 2-Amino-3-carboxymuconate semialdehyde <=> 2-Aminomuconate semialdehyde. 2-Amino-3-carboxymuconate semialdehyde <=> 2-Aminomuconate semialdehyde + CO2 (R04323, EC 4.1.1.45). Catalysed by aminocarboxymuconate-semialdehyde decarboxylase: C4K39_5747.
(7) 2-Aminomuconate semialdehyde <=> 2-Aminomuconate. 2-Aminomuconate semialdehyde + NAD+ + H2O <=> 2-Aminomuconate + H+ + NADH (R03889, EC 1.2.1.32). Catalysed by aminomuconate-semialdehyde/2-hydroxymuconate-6-semialdehyde dehydrogenase: C4K39_5740.

[Pyocyanine biosynthesis, chorismate => pyocyanine (module M00835, partly present)]
(1) Chorismate <=> 2-Amino-2-deoxyisochorismate. 2-Amino-2-deoxyisochorismate + L-Glutamate <=> Chorismate + L-Glutamine (R08956, EC 2.6.1.86). Catalysed by 2-amino-4-deoxychorismate synthase: C4K39_3097.
(2) 2-Amino-2-deoxyisochorismate <=> (5S,6S)-6-Amino-5-hydroxycyclohexa-1,3-diene-1-carboxylate. 2-Amino-2-deoxyisochorismate + H2O <=> (5S,6S)-6-Amino-5-hydroxycyclohexa-1,3-diene-1-carboxylate + Pyruvate (R11463, EC 3.3.2.15). Catalysed by trans-2,3-dihydro-3-hydroxyanthranilic acid synthase: C4K39_3098.
(3) (5S,6S)-6-Amino-5-hydroxycyclohexa-1,3-diene-1-carboxylate <=> (1R,6S)-6-Amino-5-oxocyclohex-2-ene-1-carboxylate (R09707, EC 5.3.3.17). Catalysed by trans-2,3-dihydro-3-hydroxyanthranilate isomerase: C4K39_3096.
(4) (1R,6S)-6-Amino-5-oxocyclohex-2-ene-1-carboxylate <=> (1R,5aS,6R)-4a-Hydroxy-1,4,4a,5,5a,6,9,10a-octahydrophenazine-1,6-dicarboxylate. 2 (1R,6S)-6-Amino-5-oxocyclohex-2-ene-1-carboxylate <=> (1R,5aS,6R)-4a-Hydroxy-1,4,4a,5,5a,6,9,10a-octahydrophenazine-1,6-dicarboxylate + H2O (R11568). Catalysed by phenazine biosynthesis protein: C4K39_3100, C4K39_3101.
(5) (1R,5aS,6R)-4a-Hydroxy-1,4,4a,5,5a,6,9,10a-octahydrophenazine-1,6-dicarboxylate <=> (1R,6R)-1,4,5,5a,6,9-Hexahydrophenazine-1,6-dicarboxylate. (1R,5aS,6R)-4a-Hydroxy-1,4,4a,5,5a,6,9,10a-octahydrophenazine-1,6-dicarboxylate <=> (1R,6R)-1,4,5,5a,6,9-Hexahydrophenazine-1,6-dicarboxylate + H2O (R11569). Catalysed by phenazine biosynthesis protein: C4K39_3100, C4K39_3101.
(6) (1R,6R)-1,4,5,5a,6,9-Hexahydrophenazine-1,6-dicarboxylate <=> (1R,10aS)-1,4,10,10a-Tetrahydrophenazine-1-carboxylate. (1R,6R)-1,4,5,5a,6,9-Hexahydrophenazine-1,6-dicarboxylate + Oxygen <=> (1R,10aS)-1,4,10,10a-Tetrahydrophenazine-1-carboxylate + Hydrogen peroxide + CO2 (R11570). Non-enzymatic.
(7) (1R,10aS)-1,4,10,10a-Tetrahydrophenazine-1-carboxylate <=> (10aS)-10,10a-Dihydrophenazine-1-carboxylate. (1R,10aS)-1,4,10,10a-Tetrahydrophenazine-1-carboxylate + Oxygen <=> (10aS)-10,10a-Dihydrophenazine-1-carboxylate + Hydrogen peroxide (R11491, EC 1.10.3.16). Catalysed by dihydrophenazinedicarboxylate synthase: C4K39_3095.
(8) (10aS)-10,10a-Dihydrophenazine-1-carboxylate <=> 5,10-Dihydrophenazine-1-carboxylate (R11576). Non-enzymatic.
(9) 5,10-Dihydrophenazine-1-carboxylate <=> Phenazine-1-carboxylate. 5,10-Dihydrophenazine-1-carboxylate + Oxygen <=> Phenazine-1-carboxylate + Hydrogen peroxide (R11577). Non-enzymatic.
(10) Phenazine-1-carboxylate <=> 5-Methylphenazine-1-carboxylate. Reaction R11533. No gene is listed for this step.
(11) 5-Methylphenazine-1-carboxylate <=> Pyocyanine. Reaction R11346. No gene is listed for this step.

[Formaldehyde assimilation, serine pathway (module M00346, partly present)]
(1) Glycine <=> L-Serine. Reaction R00945 (C4K39_3937, C4K39_4297, C4K39_5020), as in step 4 of module M00975.
(2) L-Serine <=> Hydroxypyruvate. Reaction R00588. No gene is listed for this step.
(3) Hydroxypyruvate <=> D-Glycerate. D-Glycerate + NAD+ <=> Hydroxypyruvate + NADH + H+ (R01388, EC 1.1.1.29, 1.1.1.81). Catalysed by glycerate dehydrogenase: C4K39_4525; glyoxylate/hydroxypyruvate/2-ketogluconate reductase: C4K39_1017; glyoxylate/hydroxypyruvate reductase: C4K39_6062.
(4) D-Glycerate <=> 2-Phospho-D-glycerate. D-Glycerate + ATP <=> 2-Phospho-D-glycerate + ADP (R08572, EC 2.7.1.165). Catalysed by glycerate 2-kinase: C4K39_5348; glycerate 2-kinase: C4K39_1770.
(5) 2-Phospho-D-glycerate <=> Phosphoenolpyruvate. Reaction R00658 (C4K39_1201), as in step 9 of module M00001.
(6) Phosphoenolpyruvate <=> Oxaloacetate. Reaction R00345 (C4K39_1149), as in step 3 of module M00173.
(7) Oxaloacetate <=> (S)-Malate. Reaction R00342. No gene is listed for this step.
(8) (S)-Malate <=> L-Malyl-CoA. Reaction R01256. No gene is listed for this step.
(9) L-Malyl-CoA <=> Glyoxylate. Reaction R00473. No gene is listed for this step.
(10) Glyoxylate <=> Glycine. Reaction R00588. No gene is listed for this step.

[Glyoxylate cycle (module M00012, partly present)]
(1) Acetyl-CoA + Oxaloacetate <=> Citrate. Reaction R00351 (C4K39_1785, C4K39_1955), as in step 1 of module M00009.
(2) Citrate <=> cis-Aconitate. Reaction R01325 (C4K39_2652, C4K39_2030), as in step 2 of module M00009.
(3) cis-Aconitate <=> Isocitrate. Reaction R01900 (C4K39_2652, C4K39_2030), as in step 2 of module M00009.
(4) Isocitrate <=> Glyoxylate. Isocitrate <=> Succinate + Glyoxylate (R00479, EC 4.1.3.1). Catalysed by isocitrate/methylisocitrate lyase: C4K39_5851.
(5) Acetyl-CoA + Glyoxylate <=> (S)-Malate. (S)-Malate + CoA <=> Acetyl-CoA + H2O + Glyoxylate (R00472, EC 2.3.3.9). Catalysed by malate synthase: C4K39_3977.
(6) (S)-Malate <=> Oxaloacetate. Reaction R00342. No gene is listed for this step.

[Trans-cinnamate degradation, trans-cinnamate => acetyl-CoA (module M00545, partly present)]
(1) trans-Cinnamate <=> cis-3-(3-Carboxyethenyl)-3,5-cyclohexadiene-1,2-diol. trans-Cinnamate + Oxygen + NADH + H+ <=> cis-3-(3-Carboxyethenyl)-3,5-cyclohexadiene-1,2-diol + NAD+ (R06783, EC 1.14.12.19). Catalysed by 3-phenylpropionate/trans-cinnamate dioxygenase ferredoxin reductase component: C4K39_4999.
(2) cis-3-(3-Carboxyethenyl)-3,5-cyclohexadiene-1,2-diol <=> trans-2,3-Dihydroxycinnamate. Reaction R06785. No gene is listed for this step.
(3) From the substrate of step 1: trans-Cinnamate <=> trans-3-Hydroxycinnamate. Reaction R06781. No gene is listed for this step.
(4) trans-3-Hydroxycinnamate <=> trans-2,3-Dihydroxycinnamate. trans-3-Hydroxycinnamate + Oxygen + NADH + H+ <=> trans-2,3-Dihydroxycinnamate + H2O + NAD+ (R06787, EC 1.14.13.127). Catalysed by 3-(3-hydroxy-phenyl)propionate hydroxylase: C4K39_2725, C4K39_5450.
(5) trans-2,3-Dihydroxycinnamate <=> 2-Hydroxy-6-ketononatrienedioate. Reaction R06788. No gene is listed for this step.
(6) 2-Hydroxy-6-ketononatrienedioate <=> 2-Hydroxy-2,4-pentadienoate. Reaction R06789. No gene is listed for this step.
(7) 2-Hydroxy-2,4-pentadienoate <=> 4-Hydroxy-2-oxopentanoate. 2-Hydroxy-2,4-pentadienoate + H2O <=> 4-Hydroxy-2-oxopentanoate (R02601, EC 4.2.1.80). Catalysed by 2-keto-4-pentenoate hydratase: C4K39_5451, C4K39_5741.
(8) 4-Hydroxy-2-oxopentanoate <=> Acetaldehyde. Acetaldehyde + Pyruvate <=> 4-Hydroxy-2-oxopentanoate (R00750, EC 4.1.3.39). Catalysed by 4-hydroxy 2-oxovalerate aldolase: C4K39_5453, C4K39_5743.
(9) Acetaldehyde <=> Acetyl-CoA. Acetaldehyde + CoA + NAD+ <=> Acetyl-CoA + NADH + H+ (R00228, EC 1.2.1.10). Catalysed by acetaldehyde dehydrogenase: C4K39_5452, C4K39_5742.

[Trehalose biosynthesis, D-glucose-1P => trehalose (module M00565, partly present)]
(1) D-Glucose 1-phosphate <=> ADP-glucose. Reaction R00948. No gene is listed for this step.
(2) ADP-glucose <=> Amylose. ADP-glucose + Amylose <=> ADP + Amylose (R02421, EC 2.4.1.21). Catalysed by starch synthase: C4K39_5195.
(3) Amylose <=> Starch (R02110, EC 2.4.1.18). Catalysed by 1,4-alpha-glucan branching enzyme: C4K39_5204.
(4) Starch <=> Maltodextrin. Starch + n H2O <=> (n+1) Maltodextrin (R11261, EC 3.2.1.68). Catalysed by isoamylase: C4K39_5200.
(5) Maltodextrin <=> 1-alpha-D-[(1->4)-alpha-D-Glucosyl](n-1)-alpha-D-glucopyranoside (R01824, EC 5.4.99.15). Catalysed by (1->4)-alpha-D-glucan 1-alpha-D-glucosylmutase: C4K39_5198.
(6) 1-alpha-D-[(1->4)-alpha-D-Glucosyl](n-1)-alpha-D-glucopyranoside <=> alpha,alpha-Trehalose. 1-alpha-D-[(1->4)-alpha-D-Glucosyl](n-1)-alpha-D-glucopyranoside + H2O <=> alpha,alpha-Trehalose + Maltodextrin (R11256, EC 3.2.1.141). Catalysed by maltooligosyltrehalose trehalohydrolase: C4K39_5196.

[ADP-LDmanHep biosynthesis, sedoheptulose-7P => ADP-LDmanHep (module M00064, partly present)]
(1) Sedoheptulose 7-phosphate <=> D-glycero-beta-D-manno-Heptose 7-phosphate (R05645, EC 5.3.1.28). Catalysed by D-sedoheptulose 7-phosphate isomerase: C4K39_4556.
(2) D-glycero-beta-D-manno-Heptose 7-phosphate <=> D-glycero-beta-D-manno-Heptose 1,7-bisphosphate. ATP + D-glycero-beta-D-manno-Heptose 7-phosphate <=> ADP + D-glycero-beta-D-manno-Heptose 1,7-bisphosphate (R05646, EC 2.7.1.167). Catalysed by D-beta-D-heptose 7-phosphate kinase / D-beta-D-heptose 1-phosphate adenosyltransferase: C4K39_0525.
(3) D-glycero-beta-D-manno-Heptose 1,7-bisphosphate <=> D-glycero-beta-D-manno-Heptose 1-phosphate. D-glycero-beta-D-manno-Heptose 1,7-bisphosphate + H2O <=> D-glycero-beta-D-manno-Heptose 1-phosphate + Orthophosphate (R05647, EC 3.1.3.82). Catalysed by D-glycero-D-manno-heptose 1,7-bisphosphate phosphatase: C4K39_0014.
(4) D-glycero-beta-D-manno-Heptose 1-phosphate <=> ADP-D-glycero-beta-D-manno-heptose. ATP + D-glycero-beta-D-manno-Heptose 1-phosphate <=> Diphosphate + ADP-D-glycero-beta-D-manno-heptose (R05644, EC 2.7.7.70). Catalysed by D-beta-D-heptose 7-phosphate kinase / D-beta-D-heptose 1-phosphate adenosyltransferase: C4K39_0525.
(5) ADP-D-glycero-beta-D-manno-heptose <=> ADP-L-glycero-beta-D-manno-heptose. Reaction R05176. No gene is listed for this step.

[Pantothenate biosynthesis, valine/L-aspartate => pantothenate (module M00119, partly present)]
(1) L-Valine <=> 3-Methyl-2-oxobutanoic acid. Reaction R01214 (C4K39_2456), as in step 5 of module M00019.
(2) 3-Methyl-2-oxobutanoic acid <=> 2-Dehydropantoate. 5,10-Methylenetetrahydrofolate + 3-Methyl-2-oxobutanoic acid + H2O <=> Tetrahydrofolate + 2-Dehydropantoate (R01226, EC 2.1.2.11). Catalysed by 3-methyl-2-oxobutanoate hydroxymethyltransferase: C4K39_4375.
(3) 2-Dehydropantoate <=> (R)-Pantoate. (R)-Pantoate + NADP+ <=> 2-Dehydropantoate + NADPH + H+ (R02472, EC 1.1.1.169). Catalysed by 2-dehydropantoate 2-reductase: C4K39_4850, C4K39_6189.
(4) New starting compound: L-Aspartate <=> beta-Alanine. Reaction R00489. No gene is listed for this step.
(5) (R)-Pantoate + beta-Alanine <=> Pantothenate. ATP + (R)-Pantoate + beta-Alanine <=> AMP + Diphosphate + Pantothenate (R02473, EC 6.3.2.1). Catalysed by pantoate--beta-alanine ligase: C4K39_4374.

[Denitrification, nitrate => nitrogen (module M00529, partly present)]
(1) Nitrate <=> Nitrite. Reaction R00798 (C4K39_2897, C4K39_2898, C4K39_1969, C4K39_2900), as in step 1 of module M00531.
(2) Nitrite <=> Nitric oxide. Nitric oxide + H2O + Ferricytochrome c <=> Nitrite + Ferrocytochrome c + H+ (R00783, EC 1.7.2.1). Catalysed by nitrite reductase (NO-forming) / hydroxylamine reductase: C4K39_2872. Alternatively: Nitric oxide + H2O + Oxidized azurin <=> Nitrite + Reduced azurin + H+ (R00785, EC 1.7.2.1). Catalysed by nitrite reductase (NO-forming) / hydroxylamine reductase: C4K39_2872.
(3) Nitric oxide <=> Nitrous oxide. 2 Nitric oxide + 2 Ferrocytochrome c + 2 H+ <=> Nitrous oxide + 2 Ferricytochrome c + H2O (R00294, EC 1.7.2.5). Catalysed by nitric oxide reductase subunit C: C4K39_2876; nitric oxide reductase subunit B: C4K39_2877.
(4) Nitrous oxide <=> Nitrogen. Reaction R02804. No gene is listed for this step.

[Purine degradation, xanthine => urea (module M00546, partly present)]
(1) Xanthine <=> Urate. Reaction R02103 (C4K39_1990, C4K39_1989), as in step 7 of module M00958.
(2) Urate <=> 5-Hydroxyisourate. Reaction R02106 or R09514. No gene is listed for this step.
(3) 5-Hydroxyisourate <=> 5-Hydroxy-2-oxo-4-ureido-2,5-dihydro-1H-imidazole-5-carboxylate. 5-Hydroxyisourate + H2O <=> 5-Hydroxy-2-oxo-4-ureido-2,5-dihydro-1H-imidazole-5-carboxylate (R06601, EC 3.5.2.17). Catalysed by 5-hydroxyisourate hydrolase: C4K39_6298.
(4) 5-Hydroxy-2-oxo-4-ureido-2,5-dihydro-1H-imidazole-5-carboxylate <=> (S)-Allantoin. 5-Hydroxy-2-oxo-4-ureido-2,5-dihydro-1H-imidazole-5-carboxylate <=> (S)-Allantoin + CO2 (R06604, EC 4.1.1.97). Catalysed by 2-oxo-4-hydroxy-4-carboxy-5-ureidoimidazoline decarboxylase: C4K39_6300.
(5) (S)-Allantoin <=> Allantoate. (S)-Allantoin + H2O <=> Allantoate (R02425, EC 3.5.2.5). Catalysed by allantoinase: C4K39_6299.
(6) Allantoate <=> Urea. Reaction R02422. No gene is listed for this step.

[CDP-Abe biosynthesis, Glc-1P => CDP-Abe (module M01030, partly present)]
(1) D-Glucose 1-phosphate <=> CDP-glucose. CTP + D-Glucose 1-phosphate <=> Diphosphate + CDP-glucose (R00956, EC 2.7.7.33). Catalysed by glucose-1-phosphate cytidylyltransferase: C4K39_1691.
(2) CDP-glucose <=> CDP-4-dehydro-6-deoxy-D-glucose. CDP-glucose <=> CDP-4-dehydro-6-deoxy-D-glucose + H2O (R02426, EC 4.2.1.45). Catalysed by CDP-glucose 4,6-dehydratase: C4K39_1692.
(3) CDP-4-dehydro-6-deoxy-D-glucose <=> CDP-4-dehydro-3,6-dideoxy-D-glucose. CDP-4-dehydro-3,6-dideoxy-D-glucose + NAD+ + H2O <=> CDP-4-dehydro-6-deoxy-D-glucose + NADH + H+ (R03391, EC 1.17.1.1). Catalysed by CDP-4-dehydro-6-deoxyglucose reductase, E3: C4K39_3688. Alternatively: CDP-4-dehydro-3,6-dideoxy-D-glucose + NADP+ + H2O <=> CDP-4-dehydro-6-deoxy-D-glucose + NADPH + H+ (R03392, EC 1.17.1.1). Catalysed by CDP-4-dehydro-6-deoxyglucose reductase, E3: C4K39_3688.
(4) CDP-4-dehydro-3,6-dideoxy-D-glucose <=> CDP-abequose. Reaction R08711. No gene is listed for this step.

[GABA (gamma-Aminobutyrate) shunt (module M00027, partly present)]
(1) L-Glutamate <=> 4-Aminobutanoate. Reaction R00261. No gene is listed for this step.
(2) 4-Aminobutanoate <=> Succinate semialdehyde. 4-Aminobutanoate + 2-Oxoglutarate <=> Succinate semialdehyde + L-Glutamate (R01648, EC 2.6.1.19). Catalysed by 4-aminobutyrate aminotransferase / (S)-3-amino-2-methylpropionate transaminase / 5-aminovalerate transaminase: C4K39_4742; 5-aminovalerate/4-aminobutyrate aminotransferase: C4K39_0191.
(3) Succinate semialdehyde <=> Succinate. Succinate semialdehyde + NAD+ + H2O <=> Succinate + NADH + H+ (R00713, EC 1.2.1.16, 1.2.1.24). Catalysed by succinate-semialdehyde dehydrogenase / glutarate-semialdehyde dehydrogenase: C4K39_0189; succinate-semialdehyde dehydrogenase: C4K39_5789. Alternatively: Succinate semialdehyde + NADP+ + H2O <=> Succinate + NADPH + H+ (R00714, EC 1.2.1.16, 1.2.1.79). Catalysed by succinate-semialdehyde dehydrogenase / glutarate-semialdehyde dehydrogenase: C4K39_0189; succinate-semialdehyde dehydrogenase: C4K39_5789.

[GABA biosynthesis, prokaryotes, putrescine => GABA (module M00136, partly present)]
(1) Putrescine <=> gamma-L-Glutamylputrescine. Reaction R07414. No gene is listed for this step.
(2) gamma-L-Glutamylputrescine <=> gamma-Glutamyl-gamma-aminobutyraldehyde. gamma-L-Glutamylputrescine + H2O + Oxygen <=> gamma-Glutamyl-gamma-aminobutyraldehyde + Ammonia + Hydrogen peroxide (R07415, EC 1.4.3.-). Catalysed by gamma-glutamylputrescine oxidase: C4K39_2128, C4K39_2240, C4K39_2385, C4K39_3014, C4K39_3621.
(3) gamma-Glutamyl-gamma-aminobutyraldehyde <=> 4-(L-gamma-Glutamylamino)butanoate. gamma-Glutamyl-gamma-aminobutyraldehyde + NAD+ + H2O <=> 4-(L-gamma-Glutamylamino)butanoate + NADH + H+ (R07417, EC 1.2.1.99). Catalysed by 4-(gamma-glutamylamino)butanal dehydrogenase: C4K39_5515. Alternatively: gamma-Glutamyl-gamma-aminobutyraldehyde + NADP+ + H2O <=> 4-(L-gamma-Glutamylamino)butanoate + NADPH + H+ (R07418, EC 1.2.1.99). Catalysed by 4-(gamma-glutamylamino)butanal dehydrogenase: C4K39_5515.
(4) 4-(L-gamma-Glutamylamino)butanoate <=> 4-Aminobutanoate. Reaction R07419. No gene is listed for this step.

[C1-unit interconversion, prokaryotes (module M00140, partly present)]
(1) Tetrahydrofolate <=> 5,10-Methylenetetrahydrofolate. Reaction R00945 (C4K39_3937, C4K39_4297, C4K39_5020), as in step 4 of module M00975.
(2) 5,10-Methylenetetrahydrofolate <=> 5,10-Methenyltetrahydrofolate. 5,10-Methylenetetrahydrofolate + NADP+ <=> 5,10-Methenyltetrahydrofolate + NADPH (R01220, EC 1.5.1.5). Catalysed by methylenetetrahydrofolate dehydrogenase (NADP+) / methenyltetrahydrofolate cyclohydrolase: C4K39_5933.
(3) 5,10-Methenyltetrahydrofolate <=> 10-Formyltetrahydrofolate. 5,10-Methenyltetrahydrofolate + H2O <=> 10-Formyltetrahydrofolate + H+ (R01655, EC 3.5.4.9). Catalysed by methylenetetrahydrofolate dehydrogenase (NADP+) / methenyltetrahydrofolate cyclohydrolase: C4K39_5933.
(4) 10-Formyltetrahydrofolate <=> Tetrahydrofolate. Reaction R00943. No gene is listed for this step.

[C4-dicarboxylic acid cycle, phosphoenolpyruvate carboxykinase type (module M00170, partly present)]
(1) Phosphoenolpyruvate <=> Oxaloacetate. Reaction R00345 (C4K39_1149), as in step 3 of module M00173.
(2) Oxaloacetate <=> L-Aspartate. L-Aspartate + 2-Oxoglutarate <=> Oxaloacetate + L-Glutamate (R00355, EC 2.6.1.1). Catalysed by aspartate aminotransferase: C4K39_1679.
(3) L-Aspartate <=> Oxaloacetate. Reaction R00355 (C4K39_1679), as in step 2 of module M00170.
(4) Oxaloacetate <=> Phosphoenolpyruvate. ATP + Oxaloacetate <=> ADP + Phosphoenolpyruvate + CO2 (R00341, EC 4.1.1.49). Catalysed by phosphoenolpyruvate carboxykinase (ATP): C4K39_0288.

[Isoleucine biosynthesis, pyruvate => 2-oxobutanoate (module M00535, partly present)]
(1) Pyruvate <=> (R)-2-Methylmalate. Reaction R07399. No gene is listed for this step.
(2) (R)-2-Methylmalate <=> 2-Methylmaleate. (R)-2-Methylmalate <=> 2-Methylmaleate + H2O (R03896, EC 4.2.1.35). Catalysed by 3-isopropylmalate/(R)-2-methylmalate dehydratase large subunit: C4K39_2108; 3-isopropylmalate/(R)-2-methylmalate dehydratase small subunit: C4K39_2109.
(3) 2-Methylmaleate <=> D-erythro-3-Methylmalate. 2-Methylmaleate + H2O <=> D-erythro-3-Methylmalate (R03898, EC 4.2.1.35). Catalysed by 3-isopropylmalate/(R)-2-methylmalate dehydratase large subunit: C4K39_2108; 3-isopropylmalate/(R)-2-methylmalate dehydratase small subunit: C4K39_2109.
(4) D-erythro-3-Methylmalate <=> 2-Oxobutanoate. 2-Oxobutanoate + CO2 + NADH + H+ <=> D-erythro-3-Methylmalate + NAD+ (R00994, EC 1.1.1.85). Catalysed by 3-isopropylmalate dehydrogenase: C4K39_2111.

[Thiamine salvage pathway, HMP/HET => TMP (module M00899, partly present)]
(1) 5-(2-Hydroxyethyl)-4-methylthiazole <=> 4-Methyl-5-(2-phosphooxyethyl)thiazole. Reaction R04448. No gene is listed for this step.
(2) New starting compound: 4-Amino-5-hydroxymethyl-2-methylpyrimidine <=> 4-Amino-2-methyl-5-(phosphooxymethyl)pyrimidine. ATP + 4-Amino-5-hydroxymethyl-2-methylpyrimidine <=> ADP + 4-Amino-2-methyl-5-(phosphooxymethyl)pyrimidine (R03471, EC 2.7.1.49). Catalysed by hydroxymethylpyrimidine/phosphomethylpyrimidine kinase: C4K39_4222.
(3) 4-Amino-2-methyl-5-(phosphooxymethyl)pyrimidine <=> 4-Amino-5-hydroxymethyl-2-methylpyrimidine diphosphate. Reaction R04509 (C4K39_4222), as in step 7 of module M00895.
(4) 4-Amino-5-hydroxymethyl-2-methylpyrimidine diphosphate + 4-Methyl-5-(2-phosphooxyethyl)thiazole <=> Thiamin monophosphate. 4-Amino-5-hydroxymethyl-2-methylpyrimidine diphosphate + 4-Methyl-5-(2-phosphooxyethyl)thiazole <=> Diphosphate + Thiamin monophosphate (R03223, EC 2.5.1.3). Catalysed by thiamine-phosphate pyrophosphorylase: C4K39_4221.

[GABA biosynthesis, eukaryotes, putrescine => GABA (module M00135, partly present)]
(1) Putrescine <=> N-Acetylputrescine. Reaction R01156. No gene is listed for this step.
(2) N-Acetylputrescine <=> N4-Acetylaminobutanal. N-Acetylputrescine + H2O + Oxygen <=> N4-Acetylaminobutanal + Ammonia + Hydrogen peroxide (R04025, EC 1.4.3.4). Catalysed by monoamine oxidase: C4K39_1428.
